# De Novo Triacylglycerol Biosynthesis TG(10:0/14:0/i-13:0) (SMP0101297, PW102337)

Organism: Mus musculus
Category: Metabolic

## Description
A triglyceride (TG, triacylglycerol, TAG, or triacylglyceride) is an ester derived from glycerol and three fatty acids. Triglycerides are the main constituents of body fat in humans and other animals, as well as vegetable fat. They are also present in the blood to enable the bidirectional transference of adipose fat and blood glucose from the liver, and are a major component of human skin oils (Wikipedia). De novo biosynthesis of triglycerides is also known as the phosphatidic acid pathway, and it is mainly associated with the liver and adipose tissue. All membrane-localized enzymes are coloured dark green in the image. First, dihydroxyacetone phosphate (or glycerone phosphate) from glycolysis is used by the cytosolic enzyme glycerol-3-phosphate dehydrogenase [NAD(+)] to synthesize sn-glycerol 3-phosphate. Second, the mitochondrial outer membrane enzyme glycerol-3-phosphate acyltransferase esterifies an acyl-group to the sn-1 position of sn-glycerol 3-phosphate to form 1-acyl-sn-glycerol 3-phosphate (lysophosphatidic acid or LPA). The next three steps are localized to the endoplasmic reticulum membrane. The enzyme 1-acyl-sn-glycerol-3-phosphate acyltransferase converts LPA into phosphatidic acid (1,2-diacyl-sn-glycerol 3-phosphate) by esterifying an acyl-group to the sn-2 position of the glycerol backbone. Next, magnesium-dependent phosphatidate phosphatase catalyzes the conversion of phosphatidic acid into diacylglycerol. Last, the enzyme diacylglycerol O-acyltransferase synthesizes triacylglycerol from diacylglycerol and a fatty acyl-CoA.

## Reactions
1. NADH + Dihydroxyacetone phosphate + Hydrogen Ion => NAD + Glycerol 3-phosphate; enzyme: Glycerol-3-phosphate dehydrogenase [NAD(+)], cytoplasmic (Gpd1)
2. Decanoyl-CoA + Glycerol 3-phosphate => Coenzyme A + LPA(10:0/0:0); enzyme: Glycerol-3-phosphate acyltransferase 1, mitochondrial (Gpam)
3. Transport: LPA(10:0/0:0) [Mitochondrial Outer Membrane] => LPA(10:0/0:0) [Endoplasmic Reticulum Membrane]
4. LPA(10:0/0:0) + Tetradecanoyl-CoA => Coenzyme A + PA(10:0/14:0); enzyme: 1-acyl-sn-glycerol-3-phosphate acyltransferase beta (Agpat2)
5. PA(10:0/14:0) + Water => DG(10:0/14:0/0:0) + Phosphate; enzyme: Phosphatidate phosphatase LPIN1 (Lpin1)
6. DG(10:0/14:0/0:0) + Isotridecanoyl-CoA => Coenzyme A + TG(10:0/14:0/i-13:0); enzyme: Diacylglycerol O-acyltransferase 1 (Dgat1)

## Linked pathways
Glycolysis via Dihydroxyacetone phosphate

## Proteins
Diacylglycerol O-acyltransferase 1 (Dgat1, Q9Z2A7); Glycerol-3-phosphate acyltransferase 1, mitochondrial (Gpam, Q61586); Phosphatidate phosphatase LPIN1 (Lpin1, Q91ZP3); 1-acyl-sn-glycerol-3-phosphate acyltransferase beta (Agpat2, Q8K3K7); Glycerol-3-phosphate dehydrogenase [NAD(+)], cytoplasmic (Gpd1, P13707)

## Metabolites
Coenzyme A; DG(10:0/14:0/0:0); Decanoyl-CoA; Dihydroxyacetone phosphate; Glycerol 3-phosphate; Hydrogen Ion; Isotridecanoyl-CoA; LPA(10:0/0:0); NAD; NADH; PA(10:0/14:0); Phosphate; TG(10:0/14:0/i-13:0); Tetradecanoyl-CoA; Water